Ubiquinone and other terpenoid-quinone biosynthesis in Sanguibacteroides justesenii == Gabonibacter massiliensis (metagenomic species pangenome msp_0950c)
Subsystem of Gut microbiome atlas model msp_0950c, a genome-scale metabolic model of Sanguibacteroides justesenii == Gabonibacter massiliensis (metagenomic species pangenome msp_0950c). It holds 7 reactions.
The model file names no subsystems; reactions are grouped by the subsystem or pathway that their identifiers have in BiGG, VMH, KEGG or MetaCyc, so a group may be only a fragment of its pathway.

1. L-Tyrosine:2-oxoglutarate aminotransferase, EC 2.6.1.1, 2.6.1.1, 2.6.1.9, 2.6.1.5, 2.6.1.57, 2.6.1.9
   2-Oxoglutarate + L-Tyrosine <-> L-Glutamate + p-hydroxyphenylpyruvate  (cytosol)

2. O-Succinylbenzoate:CoA ligase (AMP-forming), EC 6.2.1.26
   ATP + CoA + H+ + Succinylbenzoate -> PPi + AMP + Succinylbenzoyl-CoA  (cytosol)

3. rxn05024, EC 4.1.3.36
   H+ + Succinylbenzoyl-CoA -> H2O + 1,4-Dihydroxy-2-naphthoyl-CoA  (cytosol)

4. rxn03397, EC 2.1.1.-
   S-Adenosyl-L-methionine + 2-Octaprenyl-6-methoxy-1,4-benzoquinone -> S-Adenosyl-homocysteine + H+ + 2-Octaprenyl-3-methyl-6-methoxy-1,4-benzoquinone  (cytosol)

5. rxn04674, EC 2.1.1.-
   S-Adenosyl-L-methionine + Demethylphylloquinone -> S-Adenosyl-homocysteine + H+ + Vitamin K1  (cytosol)

6. s-adenosylmethione:2-demethylmenaquinol methyltransferase, EC 2.1.1.-
   S-Adenosyl-L-methionine + H+ + 2dmmq7 -> S-Adenosyl-homocysteine + mql7  (cytosol)

7. 2-succinyl-5-enolpyruvyl-6-hydroxy-3-cyclohexene-1-carboxylate, EC 2.2.1.9
   2-Oxoglutarate + H+ + Isochorismate -> CO2 + 2-Succinyl-5-enolpyruvyl-6-hydroxy-3-cyclohexene-1-carboxylate  (cytosol)